One subsystem of blankName (saracardoso/Metabolic_Models), a genome-scale metabolic model of Homo sapiens: 20 reactions and 15 genes.

1. MAR02190, EC 2.3.1.199
   H+ + malonyl-CoA + palmitoyl-CoA -> 3-oxooctadecanoyl-CoA + CO2 + CoA  (cytosol)
   Genes: ELOVL5 or ELOVL1 or ELOVL4 or ELOVL3 or ELOVL7 or ELOVL6 or ELOVL2
   Evidence: PMID 16564093, 19505953, 17583696, 12032166, 11567032 Closed in the default model.

2. MAR02191, EC 1.1.1.330
   3-oxooctadecanoyl-CoA + H+ + NADPH -> 3-hydroxyoctadecanoyl-CoA + NADP+  (cytosol)
   Genes: HSD17B12
   Evidence: PMID 10479480, 12482854 Closed in the default model.

3. MAR02193, EC 4.2.1.134
   3-hydroxyoctadecanoyl-CoA -> (2E)-octadecenoyl-CoA + H2O  (cytosol)
   Genes: HACD3 or HIGD2A or HACD1 or HACD4 or HACD2
   Evidence: PMID 16564093, 4379659 Closed in the default model.

4. MAR02194, EC 1.3.1.93
   (2E)-octadecenoyl-CoA + H+ + NADPH -> NADP+ + stearoyl-CoA  (cytosol)
   Genes: TECR or TECRL
   Evidence: PMID 12482854, 10479480

5. MAR02201, EC 2.3.1.199
   H+ + malonyl-CoA + stearoyl-CoA -> 3-oxoeicosanoyl-CoA + CO2 + CoA  (cytosol)
   Genes: ELOVL5 or ELOVL1 or ELOVL4 or ELOVL3 or ELOVL7 or ELOVL6 or ELOVL2
   Evidence: PMID 10479480

6. MAR02202, EC 1.1.1.330
   3-oxoeicosanoyl-CoA + H+ + NADPH -> 3-hydroxyeicosanoyl-CoA + NADP+  (cytosol)
   Genes: HSD17B12
   Evidence: PMID 10479480

7. MAR02203, EC 4.2.1.134
   3-hydroxyeicosanoyl-CoA -> (2E)-eicosenoyl-CoA + H2O  (cytosol)
   Genes: HACD3 or HIGD2A or HACD1 or HACD4 or HACD2
   Evidence: PMID 10479480

8. MAR02204, EC 1.3.1.93
   (2E)-eicosenoyl-CoA + H+ + NADPH -> eicosanoyl-CoA + NADP+  (cytosol)
   Genes: TECR or TECRL
   Evidence: PMID 10479480

9. MAR02205, EC 2.3.1.199
   eicosanoyl-CoA + H+ + malonyl-CoA -> 3-oxodocosanoyl-CoA + CO2 + CoA  (cytosol)
   Genes: ELOVL5 or ELOVL1 or ELOVL4 or ELOVL3 or ELOVL7 or ELOVL6 or ELOVL2
   Evidence: PMID 10479480, 19826053

10. MAR02208, EC 1.1.1.330
   3-oxodocosanoyl-CoA + H+ + NADPH -> 3-hydroxydocosanoyl-CoA + NADP+  (cytosol)
   Genes: HSD17B12
   Evidence: PMID 10479480

11. MAR02209, EC 4.2.1.134
   3-hydroxydocosanoyl-CoA -> (2E)-docosenoyl-CoA + H2O  (cytosol)
   Genes: HACD3 or HIGD2A or HACD1 or HACD4 or HACD2
   Evidence: PMID 10479480

12. MAR02210, EC 1.3.1.93
   (2E)-docosenoyl-CoA + H+ + NADPH -> docosanoyl-CoA + NADP+  (cytosol)
   Genes: TECR or TECRL
   Evidence: PMID 10479480

13. MAR02211, EC 2.3.1.199
   docosanoyl-CoA + H+ + malonyl-CoA -> 3-oxotetracosanoyl-CoA + CO2 + CoA  (cytosol)
   Genes: ELOVL5 or ELOVL1 or ELOVL4 or ELOVL3 or ELOVL7 or ELOVL6 or ELOVL2
   Evidence: PMID 10479480

14. MAR02212, EC 1.1.1.330
   3-oxotetracosanoyl-CoA + H+ + NADPH -> 3-hydroxytetracosanoyl-CoA + NADP+  (cytosol)
   Genes: HSD17B12
   Evidence: PMID 10479480

15. MAR02213, EC 4.2.1.134
   3-hydroxytetracosanoyl-CoA -> (2E)-tetracosenoyl-CoA + H2O  (cytosol)
   Genes: HACD3 or HIGD2A or HACD1 or HACD4 or HACD2
   Evidence: PMID 10479480

16. MAR02214, EC 1.3.1.93
   (2E)-tetracosenoyl-CoA + H+ + NADPH -> NADP+ + tetracosanoyl-CoA  (cytosol)
   Genes: TECR or TECRL
   Evidence: PMID 10479480

17. MAR02215, EC 2.3.1.199
   H+ + malonyl-CoA + tetracosanoyl-CoA -> 3-oxohexacosanoyl-CoA + CO2 + CoA  (cytosol)
   Genes: ELOVL5 or ELOVL1 or ELOVL4 or ELOVL3 or ELOVL7 or ELOVL6 or ELOVL2
   Evidence: PMID 18728184, 16036915

18. MAR02217, EC 1.1.1.330
   3-oxohexacosanoyl-CoA + H+ + NADPH -> 3-hydroxyhexacosanoyl-CoA + NADP+  (cytosol)
   Genes: HSD17B12

19. MAR02218, EC 4.2.1.134
   3-hydroxyhexacosanoyl-CoA -> (2E)-hexacosenoyl-CoA + H2O  (cytosol)
   Genes: HACD3 or HIGD2A or HACD1 or HACD4 or HACD2

20. MAR02219, EC 1.3.1.93
   (2E)-hexacosenoyl-CoA + H+ + NADPH -> hexacosanoyl-CoA + NADP+  (cytosol)
   Genes: TECR or TECRL

Subsystem: Fatty acid elongation (even-chain)